One subsystem of output_orthofinder_from_sf301 (PaulineGHG/aucomana), a genome-scale metabolic model of an organism or community that the file does not name: 5 reactions and 5 genes.

reaction | equation | compartment | EC | gene rule | PMID
diacylglycerol kinase | a 1,2-diacyl-sn-glycerol + ATP → H+ + a 1,2-diacyl-sn-glycerol 3-phosphate + ADP | cytosol | - | c5013 | -
CDP-diglyceride synthetase | H+ + CTP + a 1,2-diacyl-sn-glycerol 3-phosphate → a CDP-diacylglycerol + diphosphate | cytosol | - | c0212 | -
phosphatidylglycerophosphate synthetase, CDP-1,2-diacyl-sn-glycero-3-phosphate phosphatidyl transferase | a CDP-diacylglycerol + sn-glycerol 3-phosphate → CMP + 1-(3-sn-phosphatidyl)-sn-glycerol 3-phosphate + H+ | cytosol | - | c2325 | -
phosphatidylglycerophosphatase | 1-(3-sn-phosphatidyl)-sn-glycerol 3-phosphate + H2O → an L-1-phosphatidyl-sn-glycerol + phosphate | cytosol | - | c0529 | -
glucose-1-phosphate uridylyltransferase | α-D-glucopyranose 1-phosphate + H+ + UTP ⇌ UDP-α-D-glucose + diphosphate | cytosol | - | c1700 | -

Subsystem: type I lipoteichoic acid biosynthesis (S. aureus)